iGC535_Phenol (cristalzucsd/Nitrosomonaseuropaea): Methionine Metabolism
Organism: an organism or community that the file does not name
11 reactions and 10 genes.
The model file names no subsystems; reactions are grouped by the subsystem or pathway that their identifiers have in BiGG, VMH, KEGG or MetaCyc, so a group may be only a fragment of its pathway.

reaction | equation | compartment | EC | gene rule | PMID
S-adenosylhomocysteine nucleosidase | S-Adenosyl-L-homocysteine + H2O → Adenine + S-Ribosyl-L-homocysteine | cytosol | 3.2.2.9 | ALW85_RS10320 | -
Homoserine O trans acetylase | Acetyl-CoA + L-Homoserine ⇌ O Acetyl L homoserine + Coenzyme A | cytosol | 2.3.1.31 | ALW85_RS11410 | -
O acetylhomoserine  thiol  lyase | O Acetyl L homoserine + Hydrogen sulfide → Acetate + H+ + L-Homocysteine | cytosol | 2.5.1.49 | ALW85_RS03655 or ALW85_RS08835 | -
Cystathionine beta synthase | L-Homocysteine + L-Serine → L-Cystathionine + H2O | cytosol | 4.2.1.22 | ALW85_RS07550 | -
Cystathionine g lyase | L-Cystathionine + H2O → 2-Oxobutanoate + L-Cysteine + Ammonium | cytosol | 4.4.1.1 | ALW85_RS03655 | -
Cystathionine b-lyase | L-Cystathionine + H2O → L-Homocysteine + Ammonium + Pyruvate | cytosol | 4.4.1.8 | ALW85_RS12505 | -
Methionine synthase | 5-Methyltetrahydrofolate + L-Homocysteine → H+ + L-Methionine + 5,6,7,8-Tetrahydrofolate | cytosol | 2.1.1.13 | ALW85_RS08475 | -
Methionine adenosyltransferase | ATP + H2O + L-Methionine → S-Adenosyl-L-methionine + Phosphate + Diphosphate | cytosol | 2.5.1.6 | ALW85_RS03450 | -
O-succinylhomoserine lyase (H2S) | Hydrogen sulfide + O-Succinyl-L-homoserine ⇌ H+ + L-Homocysteine + Succinate | cytosol | 2.5.1.-, 2.5.1.48 | ALW85_RS03655 or ALW85_RS08835 | -
L-methionine-S-oxide reductase | L-Methionine Sulfoxide + Reduced thioredoxin → H2O + L-Methionine + Oxidized thioredoxin | cytosol | 1.8.4.13, 1.8.4.14 | ALW85_RS05390 and ALW85_RS08855 | -
L-methionine-R-sulfoxide reductase | L-methionine-R-sulfoxide + Reduced thioredoxin → H2O + L-Methionine + Oxidized thioredoxin | cytosol | 1.8.4.14 | ALW85_RS05390 and ALW85_RS08855 | -